The Consensus Genome-Scale Metabolic Model of Yeast (SandraCastilloPriego/CarveFungi): genome-scale metabolic model of Saccharomyces cerevisiae S288C
File yeast-GEM.xml in the GitHub repository SandraCastilloPriego/CarveFungi.
Saccharomyces cerevisiae - strain S288C

The model has 4131 reactions, 2806 metabolites and 1161 genes. Metabolites by compartment: cytoplasm 880, mitochondrion 359, extracellular 281, endoplasmic reticulum membrane 240, lipid particle 145, mitochondrial membrane 145, peroxisome 137, endoplasmic reticulum 135, cell envelope 121, vacuolar membrane 86, nucleus 82, Golgi membrane 79, Golgi 61, vacuole 55.

Subsystems (reactions, genes):
- Glycerophospholipid metabolism: 472, 32
- Glycerolipid metabolism: 365, 30
- Exchange reaction: 274, 0
- Transport [c, e]: 268, 121
- Inositol phosphate metabolism: 213, 31
- SLIME reaction: 188, 0
- Sphingoglycolipid metabolism: 170, 6
- Transport [c, m]: 131, 37
- Purine metabolism: 98, 57
- Sphingolipid metabolism: 88, 21
- Fatty acid degradation: 82, 6
- Transport [erm, lp]: 78, 0
- Transport [c, erm]: 72, 3
- Pyrimidine metabolism: 66, 36
- Transport [ce, erm]: 60, 2
- Transport [c, v]: 57, 23
- Transport [c, n]: 49, 0
- Fatty acid biosynthesis: 46, 15
- Transport [c, p]: 45, 4
- Biosynthesis of unsaturated fatty acids: 44, 9
- Steroid biosynthesis: 43, 20
- Transport [er, g]: 41, 1
- Transport [erm, gm]: 41, 3
- tRNA metabolism: 40, 40
- Transport [erm, vm]: 40, 0
- Transport [c, ce]: 36, 11
- Glycolysis / gluconeogenesis: 35, 46
- Fatty acid ester pathway: 35, 26
- Terpenoid backbone biosynthesis: 34, 15
- Transport [c, lp]: 34, 0
- Glycine, serine and threonine metabolism: 33, 23
- Cysteine and methionine metabolism: 31, 32
- Arginine and proline metabolism: 31, 19
- Transport [c, er]: 30, 6
- Transport [erm, mm]: 30, 0
- Glutathione metabolism: 27, 35
- N-glycan biosynthesis: 25, 33
- Pyruvate metabolism: 24, 28
- Valine, leucine and isoleucine metabolism: 23, 12
- Nicotinate and nicotinamide metabolism: 22, 21
- Alanine, aspartate and glutamate metabolism: 21, 26
- Phenylalanine, tyrosine and tryptophan biosynthesis: 21, 14
- Tryptophan metabolism: 21, 16
- Complex alcohol metabolism: 21, 16
- Starch and sucrose metabolism: 20, 33
- Citrate cycle (TCA cycle): 20, 26
- Thiamine metabolism: 18, 11
- Porphyrin and chlorophyll metabolism: 17, 25
- Alternate carbon metabolism: 17, 12
- Transport [c, g]: 17, 5
- Riboflavin metabolism: 16, 15
- Sulfur metabolism: 16, 14
- Pentose phosphate pathway: 16, 21
- Folate biosynthesis: 15, 11
- Oxidative phosphorylation: 15, 73
- Transport [c, mm]: 15, 1
- Transport [c, vm]: 14, 1
- Histidine metabolism: 13, 10
- Fructose and mannose metabolism: 13, 14
- Ubiquinone and other terpenoid-quinone biosynthesis: 12, 12
- Vitamin b6 metabolism: 12, 9
- One carbon pool by folate: 12, 10
- Dipeptidases: 12, 3
- Pantothenate and coa biosynthesis: 11, 11
- Arginine biosynthesis: 11, 9
- Lysine metabolism: 10, 14
- Tyrosine metabolism: 10, 7
- Glyoxylate and dicarboxylate metabolism: 10, 6
- Amino sugar and nucleotide sugar metabolism: 10, 13
- Galactose metabolism: 10, 6
- Glycosylphosphatidylinositol (gpi)-anchor biosynthesis: 9, 16
- Phenylalanine metabolism: 9, 13
- Pentose and glucuronate interconversions: 9, 5
- Growth: 9, 0
- Transport [erm, n]: 8, 0
- Transport [vm, gm]: 8, 0
- Transport [vm, ce]: 8, 0
- Nitrogen metabolism: 7, 3
- Butanoate metabolism: 6, 5
- Arachidonic acid metabolism: 6, 1
- Transport [c, gm]: 6, 0
- Transport [m, mm]: 6, 3
- Methylglyoxal metabolism: 6, 6
- Lipoic acid metabolism: 6, 3
- Biotin metabolism: 5, 4
- C5-branched dibasic acid metabolism: 5, 4
- Transport [erm, er]: 5, 1
- Transport [p, m]: 5, 0
- Propanoate metabolism: 4, 3
- Phosphatidylinositol signaling system: 4, 1
- Beta-alanine metabolism: 4, 2
- Cyclic nucleotide metabolism: 3, 1
- Carnitine metabolism: 3, 3
- Cellular response to anaerobic conditions: 3, 2
- Transport[c, e]: 3, 1
- Ascospore biosynthesis: 2, 1
- Superoxide metabolism: 2, 2
- Other: 2, 2
- Ascorbate and aldarate metabolism: 2, 1
- Taurine and hypotaurine metabolism: 2, 0
- Transport [e, ce]: 1, 2
- Transport [m, v]: 1, 2
- Threonylcarbamoyladenosine metabolism: 1, 1
- Peptidyl-diphthamide biosynthetic process: 1, 1
- DNA repair: 1, 1
- Insect hormone biosynthesis: 1, 1
- Transport between c and e: 1, 0

Biomass reaction biomass pseudoreaction: 55.3 ATP + 55.3 H2O + lipid + protein + carbohydrate + RNA + DNA + cofactor + ion => 55.3 ADP + biomass + 55.3 H+ + 55.3 phosphate